blankName (saracardoso/Metabolic_Models): Miscellaneous
Organism: Homo sapiens
53 reactions and 68 genes.

reaction | equation | compartment | EC | gene rule | PMID
MAR05407 | CO2 + H2O → carbonate | extracellular | 4.2.1.1 | CA12 or CA2 or CA9 or CA14 or CA6 or CA1 or NAE1 or CA3 or CA4 or CA7 or CA5B or CA5A or CA8 or CA13 | 10938543, 11493685, 12713833, 12747791, 14640555, 17259996, 17504134, 17826101, 7011879, 7672338 Closed in the default model.
MAR05409 | carbonate → H+ + HCO3- | extracellular | - | - | - Closed in the default model.
MAR03955 | CO2 + H2O → H+ + HCO3- | cytosol | 4.2.1.1 | CA12 or CA2 or CA9 or CA14 or CA6 or CA1 or NAE1 or CA3 or CA4 or CA7 or CA5B or CA5A or CA8 or CA13 | - Closed in the default model.
MAR08749 | H+ + HCO3- → carbonate | cytosol | - | - | - Closed in the default model.
MAR03984 | 2 H2O2 → 2 H2O + O2 | peroxisome | 1.11.1.6 | CAT or ABTB2 | 12054464, 1657986
MAR04201 | H2O2 + methanol → formaldehyde + 2 H2O | cytosol | 1.11.1.6, 1.11.1.7 | PRDX6 or EPX or CAT or PXDN or PXDNL or LPO | 12054464 Closed in the default model.
MAR04202 | methanol + NAD+ → formaldehyde + H+ + NADH | cytosol | 1.1.1.244 | ADHFE1 or ADH6 or PTGR3 or ADH1A or ADH7 or ADH1B or ADH5 or ADH4 or ADH1C | - Closed in the default model.
MAR05127 | NH4+ → H+ + NH3 | cytosol | - | - | - Closed in the default model.
MAR05128 | NH4+ → H+ + NH3 | extracellular | - | - | - Closed in the default model.
MAR05363 | H2O + triphosphate → H+ + Pi + PPi | cytosol | 3.6.1.25 | - | 11278456
MAR05406 | CO2 + H2O → carbonate | cytosol | 4.2.1.1 | CA12 or CA2 or CA9 or CA14 or CA6 or CA1 or NAE1 or CA3 or CA4 or CA7 or CA5B or CA5A or CA8 or CA13 | 10938543, 11493685, 12713833, 12747791, 14640555, 17259996, 17504134, 17826101, 7011879, 7672338 Closed in the default model.
MAR07794 | H2O + PPi → H+ + 2 Pi | nucleus | - | LHPP or PPA2 or PRUNE1 or PPA1 | -
MAR08617 | H2O + triphosphate → H+ + Pi + PPi | mitochondria | - | - | -
MAR08750 | H+ + HCO3- → carbonate | mitochondria | - | - | - Closed in the default model.
MAR08751 | CO2 + H2O → carbonate | mitochondria | 4.2.1.1 | CA5B or CA5A | - Closed in the default model.
MAR08752 | H2O2 + methanol → formaldehyde + 2 H2O | lysosome | 1.11.1.7, 1.11.1.8, 1.11.2.2 | MPO or TPO or PRDX6 or EPX or LPO | - Closed in the default model.
Thioredoxin (Ubiquinone 10) Reductase (NADPH) | H+ + NADPH + ubiquinone → NADP+ + ubiquinol | cytosol | 1.8.1.9 | TXNRD1 | 12435734, 8577704, 8999974 Closed in the default model.
Thioredoxin (Ubiquinone 10) Reductase (NADH) | H+ + NADH + ubiquinone → NAD+ + ubiquinol | cytosol | 1.8.1.9 | TXNRD1 | 12435734, 8577704, 8999974 Closed in the default model.
Steroyl Coenzyme A, Hydrogen-Donor:Oxygen Oxidoreductase Polyunsaturated Fatty Acid Biosynthesis | 2 ferrocytochrome B5 + 2 H+ + O2 + palmitoyl-CoA → 2 ferricytochrome B5 + 2 H2O + palmitoleoyl-CoA | cytosol | 1.14.19.1 | SCD or SCD5 | 15907797, 17530838, 18286258 Closed in the default model.
Steroyl Coenzyme A, Hydrogen-Donor:Oxygen Oxidoreductase Polyunsaturated Fatty Acid Biosynthesis | 2 ferrocytochrome B5 + 2 H+ + O2 + stearoyl-CoA → 2 ferricytochrome B5 + 2 H2O + oleoyl-CoA | cytosol | 1.14.19.1 | SCD or SCD5 | 15907797, 17530838, 18286258 Closed in the default model.
2-Amino-4-Hydroxy-6- (Erythro-1, 2, 3-Trihydroxypropyl) Dihydropteridine Triphosphate Phosphohydrolase (Alkaline Optimum) | 3 H2O + 6-[(1S,2R)-1,2-dihydroxy-3-triphosphooxypropyl]-7,8-dihydropterin → dihydroneopterin + 2 H+ + 3 Pi | extracellular | 3.1.3.1 | ALPL | 1730777 Closed in the default model.
3, 4-Dihydroxymandelaldehyde:NAD+ Oxidoreductase Tyrosine Metabolism | H2O + NAD+ + 3,4-dihydroxymandelaldehyde → 2 H+ + NADH + 3,4-dihydroxymandelate | mitochondria | 1.2.1.5 | ALDH3B1 or ALDH3A1 or ALDH3B2 or ALDH1A3 | 10424772, 11958479, 3466164 Closed in the default model.
3, 4-Dihydroxymandelaldehyde:NADP+ Oxidoreductase Tyrosine Metabolism | H2O + NADP+ + 3,4-dihydroxymandelaldehyde → 2 H+ + NADPH + 3,4-dihydroxymandelate | mitochondria | 1.2.1.5 | ALDH3B1 or ALDH3A1 or ALDH3B2 or ALDH1A3 | 11790142, 12604221 Closed in the default model.
3-Methoxy-4-Hydroxyphenylacetaldehyde:NAD+ Oxidoreductase Tyrosine Metabolism | H2O + NAD+ + 3-methoxy-4-hydroxyphenylacetaldehyde → 2 H+ + NADH + homovanillate | mitochondria | 1.2.1.5 | ALDH3B1 or ALDH3A1 or ALDH3B2 or ALDH1A3 | 17379813, 18621017 Closed in the default model.
3-Methoxy-4-Hydroxyphenylacetaldehyde:NADP+ Oxidoreductase Tyrosine Metabolism | H2O + NADP+ + 3-methoxy-4-hydroxyphenylacetaldehyde → 2 H+ + NADPH + homovanillate | mitochondria | 1.2.1.5 | ALDH3B1 or ALDH3A1 or ALDH3B2 or ALDH1A3 | 1898068 Closed in the default model.
3-Methoxy-4-Hydroxyphenylglycolaldehyde:NAD+ Oxidoreductase Tyrosine Metabolism | H2O + NAD+ + 3-methoxy-4-hydroxyphenylglycolaldehyde → 2 H+ + NADH + vanillylmandelate | mitochondria | 1.2.1.5 | ALDH3B1 or ALDH3A1 or ALDH3B2 or ALDH1A3 | 17379813, 18621017 Closed in the default model.
3-Methoxy-4-Hydroxyphenylglycolaldehyde:NADP+ Oxidoreductase Tyrosine Metabolism | H2O + NADP+ + 3-methoxy-4-hydroxyphenylglycolaldehyde → 2 H+ + NADPH + vanillylmandelate | mitochondria | 1.2.1.5 | ALDH3B1 or ALDH3A1 or ALDH3B2 or ALDH1A3 | 17379813, 18621017 Closed in the default model.
Uroporphyrinogen I Carboxy-Lyase | 4 H+ + uroporphyrinogen I ⇌ 4 CO2 + coproporphyrinogen I | extracellular | 4.1.1.37 | UROD | 17360334
Sterol O-Acyltransferase | cholesterol + (2E)-hexadecenoyl-CoA → cholesterol-ester-palmn + CoA | endoplasmic reticulum | 2.3.1.26 | SOAT1 or SOAT2 | 2760547, 7822296, 9242919
Glycerol-3-Phosphate 1-O-Acyltransferase | sn-glycerol-3-phosphate + (2E)-hexadecenoyl-CoA → 1-acylglycerol-3P-palmn + CoA | cytosol | 2.3.1.15 | GPAT3 or GPAT4 | 12573444, 17170135, 17389595 Closed in the default model.
D-Galactosyl-N-Acetyl-D-Galactosaminyl- (N-Acetylneuraminyl)-D- Galactosyl-D-Glucosylceramide Galactohydrolase | H2O + GM1 → galactose + GM2 | extracellular | 3.2.1.23 | GLB1 | 12133002, 4475632, 5810070 Closed in the default model.
Acyl-CoA Oxidase | butyryl-CoA + ubiquinone → crotonyl-CoA + ubiquinol | mitochondria | 1.3.3.6 | ACOX3 or ACOX1 | 17603022, 1774065, 3597357, 6240978, 7876265
Long-Chain-Acyl Coenzyme A Dehydrogenase | gamma-linolenoyl-CoA + 4 H+ + 2 malonyl-CoA + 2 NADPH + 2 O2 → 4 CO2 + 2 CoA + dihomo-gamma-linolenoyl-CoA + 2 H2O + 2 NADP+ | endoplasmic reticulum | 2.3.1.86 | - | - Closed in the default model.
Dihydrolipoyl Dehydrogenase | H+ + H2O2 + thiocyanate ⇌ H2O + hypothiocyanite | extracellular | 1.8.1.4 | LPO | 11013238, 9665099
RE0936E | H2O + beta-casomorphin → isoleucine + beta-casomorphin (1-6) | extracellular | - | ACE2 | 10969042, 11815627 Closed in the default model.
RE0937E | H2O + neocasomorphin → isoleucine + neocasomorphin (1-5) | extracellular | 3.1.6.2 | ACE2 | 10969042, 11815627 Closed in the default model.
RE0938E | H2O + apelin-13 → phenylalanine + apelin-(1-12) | extracellular | - | ACE2 | 10969042, 11384769, 11815627 Closed in the default model.
Peroxidase | 3 H2O2 + 2 Cyanosulfurous Acid Anion → 6 H+ + 2 H2O + 2 sulfite + 2 Cyanate | extracellular | 1.11.1.7 | LPO | 11013238
2',3'-Cyclic-Nucleotide 3'-Phosphodiesterase | H2O + 2,3-cyclic-UMP ⇌ H+ + 3-UMP | extracellular | 3.1.4.37 | CNP | 12225906
Chymase | 2 H2O + kinetensin → leucine + phenylalanine + kinetensin 1-7 | extracellular | 3.4.21.39 | CMA1 | 1800960 Closed in the default model.
Carboxypeptidase A | H2O + kinetensin → leucine + kinetensin 1-8 | extracellular | 3.4.17.1 | CPA1 or CPA2 or CPA5 or CPA6 | 1800960 Closed in the default model.
Carboxypeptidase A | H2O + neuromedin N → leucine + neuromedin N(1-4) | extracellular | 3.4.17.1 | CPA1 or CPA2 or CPA5 or CPA6 | 1309362 Closed in the default model.
Peptidyl-Dipeptidase A | H2O + N-acetyl-seryl-aspartyl-lysyl-proline → N-acetyl-seryl-aspartate + lysyl-proline | extracellular | 3.4.15.1 | ACE2 or ACE | 11244003 Closed in the default model.
Peroxidase | chloride + H+ + H2O2 ⇌ H2O + hypochlorite | extracellular | 1.11.1.7 | LPO | 10753880
Peroxidase | H+ + nitrite + hypochlorite ⇌ H2O + nitryl-chloride | extracellular | 1.11.1.7 | LPO | 9450756
Beta-Glucuronidase | H2O + gamma-CEHC-glucuronide ⇌ H+ + glucuronate + gamma-carboxyethyl-hydroxychroman | extracellular | 3.2.1.31 | KL | 10191290
Beta-Glucuronidase | H2O + alpha-CEHC-glucuronide → H+ + glucuronate + 3-carboxy-alpha-chromanol | extracellular | 3.2.1.31 | KL | 10191290, 10690708, 11087858, 11818531 Closed in the default model.
P-Cresol Sulfate Formation from P-Cresol | PAPS + P-Cresol → PAP + P-Cresol Sulfate | cytosol | - | SULT1A1 | 19667173, 22306194 Closed in the default model.
Oxaloacetate Decarboxylase | H+ + OAA → CO2 + pyruvate | cytosol | - | - | - Closed in the default model.
Transport of De-Fuc Form of Pa6, Lysosomal | de-Fuc form of PA6 (wo peptide linkage) [cytosol] → de-Fuc form of PA6 (wo peptide linkage) [lysosome] | several | - | - | - Closed in the default model.
2-Deoxyuridine 5-Diphosphate:Oxidized-Thioredoxin 2-Oxidoreductase | dADP + H2O + oxidized thioredoxin → ADP + thioredoxin | mitochondria | 1.17.4.1 | (RRM2B and TXN2 and RRM1 and RRM2) or (RRM2B and TXN and RRM1 and RRM2) | 5553404, 5671058
NADPH:Oxidized-Thioredoxin Oxidoreductase | NADP+ + thioredoxin → H+ + NADPH + oxidized thioredoxin | mitochondria | 1.8.1.9 | TXNRD2 or TXNRD1 | 5553404, 5671058
2-Deoxyuridine 5-Diphosphate:Oxidized-Thioredoxin 2-Oxidoreductase | dGDP + H2O + oxidized thioredoxin → GDP + thioredoxin | mitochondria | 1.17.4.1 | (RRM2B and TXN2 and RRM1 and RRM2) or (RRM2B and TXN and RRM1 and RRM2) | 5553404, 5671058

Genes: CA12, CA2, CA9, CA14, CA6, CA1, NAE1, CA3, CA4, CA7, CA5B, CA5A, CA8, CA13, CAT, ABTB2, PRDX6, EPX, PXDN, PXDNL, LPO, ADHFE1, ADH6, PTGR3, ADH1A, ADH7, ADH1B, ADH5, ADH4, ADH1C, LHPP, PPA2, PRUNE1, PPA1, MPO, TPO, TXNRD1, SCD, SCD5, ALPL, ALDH3B1, ALDH3A1, ALDH3B2, ALDH1A3, UROD, SOAT1, SOAT2, GPAT3, GPAT4, GLB1, RRM2B, TXN2, RRM1, RRM2, TXN, TXNRD2, ACOX3, ACOX1, ACE2, CNP, CMA1, CPA1, CPA2, CPA5, CPA6, ACE, KL, SULT1A1